De Novo Triacylglycerol Biosynthesis TG(16:0/18:1(9Z)/18:0) (SMP0151921)

Organism: Bos taurus
Category: Metabolite Pathway / Metabolic
Propagated by homology from SMP0017833

Description
A triglyceride (TG, triacylglycerol, TAG, or triacylglyceride) is an ester derived from glycerol and three fatty acids. Triglycerides are the main constituents of body fat in humans and other animals, as well as vegetable fat. They are also present in the blood to enable the bidirectional transference of adipose fat and blood glucose from the liver, and are a major component of human skin oils. (Wikipedia) De novo biosynthesis of triglycerides is also known as the phosphatidic acid pathway, and it is mainly associated with the liver and adipose tissue. All membrane-localized enzymes are coloured dark green in the image. First, dihydroxyacetone phosphate (or glycerone phosphate) from glycolysis is used by the cytosolic enzyme glycerol-3-phosphate dehydrogenase [NAD(+)] to synthesize sn-glycerol 3-phosphate. Second, the mitochondrial outer membrane enzyme glycerol-3-phosphate acyltransferase esterifies an acyl-group to the sn-1 position of sn-glycerol 3-phosphate to form 1-acyl-sn-glycerol 3-phosphate (lysophosphatidic acid or LPA). The next three steps are localized to the endoplasmic reticulum membrane. The enzyme 1-acyl-sn-glycerol-3-phosphate acyltransferase converts LPA into phosphatidic acid (1,2-diacyl-sn-glycerol 3-phosphate) by esterifying an acyl-group to the sn-2 position of the glycerol backbone. Next, magnesium-dependent phosphatidate phosphatase catalyzes the conversion of phosphatidic acid into diacylglycerol. Last, the enzyme diacylglycerol O-acyltransferase synthesizes triacylglycerol from diacylglycerol and a fatty acyl-CoA.

Reactions among these elements
1. Dihydroxyacetone phosphate + NADH => Glycerol 3-phosphate + NAD; catalyst: Glycerol-3-phosphate dehydrogenase [NAD(+)], cytoplasmic (GPD1)
2. LysoPA(16:0/0:0) + Oleoyl-CoA => Coenzyme A + PA(16:0/18:1(9Z)); catalyst: 1-Acyl-sn-glycerol-3-phosphate acyltransferase (AGPAT1)
3. PA(16:0/18:1(9Z)) + Water => DG(16:0/18:1(9Z)/0:0) + Phosphate; catalyst: Phosphatidate phosphatase
4. DG(16:0/18:1(9Z)/0:0) + Stearoyl-CoA => TG(16:0/18:1(9Z)/18:0) + Coenzyme A; catalyst: Diacylglycerol O-acyltransferase

Proteins
Glycerol-3-phosphate dehydrogenase [NAD(+)], cytoplasmic (GPD1, Q5EA88)

Metabolites
Coenzyme A; DG(16:0/18:1(9Z)/0:0); Dihydroxyacetone phosphate; Glycerol 3-phosphate; Hydrogen Ion; LysoPA(16:0/0:0); NAD; NADH; Oleoyl-CoA; PA(16:0/18:1(9Z)); Phosphate; Stearoyl-CoA; TG(16:0/18:1(9Z)/18:0); Water

References
PMID 16305752, PMID 16276094, PMID 11860120, PMID 19393038, PMID 11827942, PMID 12077321